D-galactose degradation I (Leloir pathway) in Phycisphaera mikurensis
Subsystem of Phycisphaera-mikurensis (paromita98/RECONSTRUCTION-OF-GENOME-SCALE-METABOLIC-MODEL), a genome-scale metabolic model of Phycisphaera mikurensis. It holds 11 reactions and 4 genes.

1. UDPglucose 4-epimerase, EC 5.1.3.2
   UDP-glucose <-> UDP-galactose  (cytosol)
   Genes: NC_017080_1_1258879_1257857 or NC_017080_1_2227285_2228271

2. UDP-N-acetyl-D-glucosamine 4-epimerase, EC 5.1.3.2
   UDP-N-acetylglucosamine <-> UDP-N-acetyl-D-galactosamine  (cytosol)
   Genes: NC_017080_1_1258879_1257857 or NC_017080_1_2227285_2228271

3. alpha-D-Glucose 1-phosphate 1,6-phosphomutase, EC 5.4.2.2, 2.7.5.1
   Glucose-1-phosphate <-> D-glucose-6-phosphate  (cytosol)
   Genes: NC_017080_1_632109_633446

4. D-Ribose 1,5-phosphomutase, EC 5.4.2.2, 2.7.5.1
   Ribose 1-phosphate <-> ribose-5-phosphate  (cytosol)
   Genes: NC_017080_1_632109_633446

5. ATP:D-galactose 1-phosphotransferase, EC 2.7.1.6
   ATP + Galactose -> H+ + ADP + D-Galactose 1-phosphate  (cytosol)
   Genes: NC_017080_1_2030056_2029109

6. dTDPglucose 4-epimerase, EC 5.1.3.2
   dTDPglucose <-> dTDP-galactose  (cytosol)
   Genes: NC_017080_1_1258879_1257857 or NC_017080_1_2227285_2228271

7. alpha-D-Hexose 1-phosphate 1,6-phosphomutase, EC 5.4.2.2, 2.7.5.1
   alpha-D-Hexose 1-phosphate <-> alpha-D-Hexose 6-phosphate  (cytosol)
   Genes: NC_017080_1_632109_633446

8. alpha-D-glucose 1,6-phosphomutase, EC 5.4.2.2, 2.7.5.1
   Glucose-1-phosphate <-> beta-D-Glucose 6-phosphate  (cytosol)
   Genes: NC_017080_1_632109_633446

9. D-Ribose 1,5-phosphomutase, EC 5.4.2.2, 2.7.5.1
   Ribose 1-phosphate <-> alpha-D-Ribose 5-phosphate  (cytosol)
   Genes: NC_017080_1_632109_633446

10. ATP:D-galactose 1-phosphotransferase, EC 2.7.1.6
   ATP + beta D-Galactose -> H+ + ADP + D-Galactose 1-phosphate  (cytosol)
   Genes: NC_017080_1_2030056_2029109

11. ATP:D-galactose 1-phosphotransferase, EC 2.7.1.6
   ATP + alpha-D-Galactose -> H+ + ADP + D-Galactose 1-phosphate  (cytosol)
   Genes: NC_017080_1_2030056_2029109